Sialic Acid Metabolism in Pseudomonas putida
Subsystem of Pseudomonas putida GB-1 SEED model (ModelSEED/ProjectNotebooks), a genome-scale metabolic model of Pseudomonas putida. It holds 4 reactions and 4 genes.

1. Acetyl-CoA:D-glucosamine-1-phosphate N-acetyltransferase (rxn03638), EC 2.3.1.157
   Acetyl-CoA + D-Glucosamine1-phosphate → CoA + H+ + N-Acetyl-D-glucosamine1-phosphate  (cytosol)
   Genes: peg.5394

2. UTP:N-acetyl-alpha-D-glucosamine-1-phosphate uridylyltransferase (rxn00293), EC 2.7.7.23
   UTP + N-Acetyl-D-glucosamine1-phosphate ⇌ PPi + UDP-N-acetylglucosamine  (cytosol)
   Genes: peg.5394

3. UDP-N-acetyl-D-glucosamine 2-epimerase (rxn00297), EC 5.1.3.14
   UDP-N-acetylglucosamine ⇌ UDP-N-acetyl-D-mannosamine  (cytosol)
   Genes: (peg.1366) or (peg.1382)

4. D-Glucosamine 1-phosphate 1,6-phosphomutase (rxn01485), EC 5.4.2.10
   D-Glucosamine1-phosphate ⇌ D-Glucosamine phosphate  (cytosol)
   Genes: peg.4687

Genes: peg.5394, peg.1366, peg.1382, peg.4687